Model Exported from COBRA Toolbox (emilpaulitz/PCM): MetaCyc:4-amino-2-methyl-5-diphosphomethylpyrimidine biosynthesis I
Organism: an organism or community that the file does not name
3 reactions and 1 gene.

1. 5-amino-1-(5-phospho-D-ribosyl)imidazole formate-lyase (decarboxylating, 4-amino-2-methyl-5-phosphomethylpyrimidine-forming), EC 4.1.99.17
   5-Aminoimidazole ribonucleotide + S-Adenosylmethionine + 1.45132 prot_O82392 => Formate + L-Methionine + H+, proton + CO + 4-Amino-2-methyl-5-(phosphooxymethyl)pyrimidine + 5'-Deoxyadenosine  (chloroplast)
   Genes: At2g29630

2. 5-amino-1-(5-phospho-D-ribosyl)imidazole formate-lyase (decarboxylating, 4-amino-2-methyl-5-phosphomethylpyrimidine-forming) (reversible), EC 4.1.99.17
   Formate + L-Methionine + H+, proton + CO + 4-Amino-2-methyl-5-(phosphooxymethyl)pyrimidine + 5'-Deoxyadenosine + 0.991049 prot_O82392 => 5-Aminoimidazole ribonucleotide + S-Adenosylmethionine  (chloroplast)
   Genes: At2g29630

3. ATP:4-amino-2-methyl-5-phosphomethylpyrimidine phosphotransferase, EC 2.7.4.7
   Adenosine 5-triphosphate + 4-Amino-2-methyl-5-(phosphooxymethyl)pyrimidine + 0.447825 prot_standard => Adenosine 5-diphosphate + 2 H+, proton + 4-Amino-5-hydroxymethyl-2-methylpyrimidine diphosphate  (chloroplast)
   Note: Imported from aragem model, gpr from Uniprot